Phenylalanine, tyrosine and tryptophan biosynthesis in Zea mays
Subsystem of all_models_refined (auz107/DS_Lab), a genome-scale metabolic model of Zea mays. It holds 15 reactions and 15 genes.
The model file names no subsystems; reactions are grouped by the subsystem or pathway that their identifiers have in BiGG, VMH, KEGG or MetaCyc, so a group may be only a fragment of its pathway.

1. N-(5-Phospho-D-ribosyl)anthranilate:pyrophosphate phosphoribosyl-transferase
   Diphosphate + N-(5-Phospho-D-ribosyl)anthranilate ⇌ 5-Phospho-alpha-D-ribose 1-diphosphate + Anthranilate  (cytosol)
   Genes: LOC100382449 [GRMZM2G118800]

2. Phosphoenolpyruvate:D-erythrose-4-phosphate C-(1-carboxyvinyl)transferase (phosphate hydrolysing, 2-carboxy-2-oxoethyl-forming)
   H2O + Phosphoenolpyruvate + D-Erythrose 4-phosphate → Orthophosphate + 2-Dehydro-3-deoxy-D-arabino-heptonate 7-phosphate  (cytosol)

3. 2-Dehydro-3-deoxy-D-arabino-heptonate 7-phosphate phosphate-lyase (cyclyzing)
   2-Dehydro-3-deoxy-D-arabino-heptonate 7-phosphate → Orthophosphate + 3-Dehydroquinate  (cytosol)

4. 3-Dehydroquinate hydro-lyase
   3-Dehydroquinate ⇌ H2O + 3-Dehydroshikimate  (cytosol)
   Genes: LOC100283397 [GRMZM2G050570] or LOC100283397 [GRMZM2G050570]

5. 3-Dehydroshikimate hydro-lyase
   3-Dehydroshikimate ⇌ H2O + 3,4-Dihydroxybenzoate  (cytosol)

6. Shikimate:NADP+ 3-oxidoreductase
   NADP+ + Shikimate ⇌ H+ + NADPH + 3-Dehydroshikimate  (cytosol)
   Genes: LOC100283732 [GRMZM2G010596]

7. ATP:shikimate 3-phosphotransferase
   ATP + Shikimate → ADP + 2 H+ + Shikimate 3-phosphate  (cytosol)
   Genes: GRMZM2G034278 and GRMZM2G034278

8. Phosphoenolpyruvate:3-phosphoshikimate 5-O-(1-carboxyvinyl)-transferase
   Phosphoenolpyruvate + Shikimate 3-phosphate ⇌ Orthophosphate + 5-O-(1-Carboxyvinyl)-3-phosphoshikimate  (cytosol)
   Genes: LOC100282861 [GRMZM2G043887] or aos2 [GRMZM2G002178]

9. 5-O-(1-Carboxyvinyl)-3-phosphoshikimate phosphate-lyase (chorismate-forming)
   5-O-(1-Carboxyvinyl)-3-phosphoshikimate → Orthophosphate + Chorismate  (cytosol)
   Genes: LOC100283449 [GRMZM2G077673]

10. chorismate pyruvate-lyase (amino-accepting; anthranilate-forming)
   NH3 + Chorismate → H2O + Pyruvate + Anthranilate  (cytosol)
   Genes: LOC100284727 [GRMZM2G152447]

11. Chorismate pyruvate-lyase (amino-accepting)
   L-Glutamine + Chorismate → H+ + Pyruvate + L-Glutamate + Anthranilate  (cytosol)
   Genes: LOC100280513 [GRMZM2G027115]

12. Chorismate pyruvatemutase
   Chorismate ⇌ Prephenate  (cytosol)
   Genes: LOC100282236 [GRMZM2G093900]

13. prephenate hydro-lyase (decarboxylating; phenylpyruvate-forming)
   Prephenate → H2O + CO2 + Phenylpyruvate  (cytosol)
   Genes: GRMZM2G454425

14. N-(5-Phospho-beta-D-ribosyl)anthranilate ketol-isomerase
   N-(5-Phospho-D-ribosyl)anthranilate → 1-(2-Carboxyphenylamino)-1-deoxy-D-ribulose 5-phosphate  (cytosol)
   Genes: LOC100191671 [GRMZM2G021605] and LOC103644703 [GRMZM2G062320]

15. 1-(2-Carboxyphenylamino)-1-deoxy-D-ribulose-5-phosphate carboxy-lyase(cyclizing)
   H+ + 1-(2-Carboxyphenylamino)-1-deoxy-D-ribulose 5-phosphate → H2O + CO2 + Indoleglycerol phosphate  (cytosol)
   Genes: LOC100502545 [GRMZM2G102550] or AC194970.5_FG001

Genes: LOC100284727, LOC100280513, LOC100382449, GRMZM2G454425, LOC100283449, LOC100282236, GRMZM2G034278, LOC100283732, LOC100283397, LOC100282861, aos2, LOC100502545, AC194970.5_FG001, LOC100191671, LOC103644703